AGORA2 Escherichia coli DEC11A: Lysine metabolism
Organism: Escherichia coli DEC11A
21 reactions and 23 genes.

- N2-Acetyl-L-aminoadipyl-delta-phosphate + NADPH -> N2-Acetyl-L-aminoadipate semialdehyde + NADP+ + phosphate in the cytosol. Lysine biosynthesis AAA pathway 2/AcetylCoA to Lysine, encoded by BE91_RS05630 or WP_000799956.1 or WP_001289165.1.
- H2O + Lysopine + NADP+ <-> H+ + L-lysine + NADPH + Pyruvate in the cytosol. N2-(D-1-carboxylethyl)-L-lysine:NADP+ oxidoreductase (L-lysine-forming), encoded by BE91_RS22720 or WP_001295331.1.
- L-lysine <-> (3S)-3,6-Diaminohexanoate in the cytosol. Lysine 2,3-aminomutase (EC 5.4.3.2), encoded by BE91_RS01975.
- H+ + L-lysine -> 1,5-Diaminopentane + CO2 in the cytosol. lysine decarboxylase (EC 4.1.1.18), encoded by (WP_001295380.1 or WP_000978651.1) or BE91_RS02055 or BE91_RS23430.
- 1,5-Diaminopentane + 2-Oxoglutarate -> L-glutamate + H2O + H+ + Piperideine in the cytosol. Cadaverine aminotranferase, no gene assigned.
- 5-Aminopentanoate + 2-Oxoglutarate <-> L-glutamate + 5-Oxopentanoate in the cytosol. 5-aminopentanoate:2-oxoglutarate aminotransferase (EC 2.6.1.48), no gene assigned.
- 2-Oxoglutarate + N-Succinyl-LL-2,6-diaminoheptanedioate <-> L-glutamate + N-Succinyl-2-L-amino-6-oxoheptanedioate in the cytosol. succinyldiaminopimelate transaminase (EC 2.6.1.17), encoded by 868186.3.3944_8.peg.
- H2O + NAD+ + 5-Oxopentanoate <-> Glutarate + 2 H+ + NADH in the cytosol. glutarate-semialdehyde:NAD+ oxidoreductase (EC 1.2.1.20), no gene assigned.
- ATP + CoA + Glutarate -> ADP + glutaryl-CoA(5-) + phosphate in the cytosol. glutaryl-CoA synthetase (EC 6.2.1.6), no gene assigned.
- 2 H2O + NAD+ + Piperideine -> 5-Aminopentanoate + H+ + NADH in the cytosol. Piperideine dehydrogenase (EC 1.5.1), no gene assigned.
- L-lysine <-> D-lysine in the cytosol. Lysine racemase, encoded by BE91_RS11760 or BE91_RS03540.
- D-lysine <-> 2,5-Diaminohexanoate in the cytosol. D-2,6-Diaminohexanoic acid 5,6-aminomutase, encoded by WP_000045290.1.
- L-Aspartate 4-semialdehyde + Pyruvate <-> 4-hydroxy-tetrahydrodipicolinate + H2O + H+ in the cytosol. 4-hydroxy-tetrahydrodipicolinate synthase, encoded by 868186.3.2821.peg.
- 4-hydroxy-tetrahydrodipicolinate + H+ + NADH <-> H2O + NAD+ + 2,3,4,5-Tetrahydrodipicolinate in the cytosol. 4-hydroxy-tetrahydrodipicolinate reductase, encoded by 868186.3.5082.peg.
- H2O + Succinyl-CoA + 2,3,4,5-Tetrahydrodipicolinate -> CoA + N-Succinyl-2-L-amino-6-oxoheptanedioate in the cytosol. tetrahydrodipicolinate succinylase (EC 2.3.1.117), encoded by 868186.3.137.peg.
- H2O + N6-Acetyl-LL-2,6-diaminoheptanedioate <-> LL-2,6-Diaminoheptanedioate + Acetate in the cytosol. N-acetyl-L,L-diaminopimelate deacetylase (EC 3.5.1.47), encoded by 868186.3.4423_17.peg.
- LL-2,6-Diaminoheptanedioate <-> meso-2,6-Diaminoheptanedioate in the cytosol. diaminopimelate epimerase (EC 5.1.1.7), encoded by WP_001160654.1 or BE91_RS03710.
- meso-2,6-Diaminoheptanedioate + H+ -> CO2 + L-lysine in the cytosol. diaminopimelate decarboxylase (EC 4.1.1.20), encoded by 868186.3.2523_21.peg.
- S-Adenosyl-L-methionine + Peptidyl-L-lysine -> Protein N6-Methyl-L-Lysine + S-Adenosyl-L-homocysteine in the cytosol. HMR 6975 (EC 2.1.1.43), encoded by BE91_RS12270.
- Protein N6-Methyl-L-Lysine + S-Adenosyl-L-methionine -> Protein N6,N6-dimethyl-L-lysine + S-Adenosyl-L-homocysteine in the cytosol. S-Adenosyl-L-Methionine:Cytochrome-C-L-Lysine N6-Methyltransferase (EC 2.1.1.43), encoded by BE91_RS12270.
- H2O + N-Succinyl-LL-2,6-diaminoheptanedioate -> LL-2,6-Diaminoheptanedioate + Succinate in the cytosol. succinyl-diaminopimelate desuccinylase (EC 3.5.1.18), encoded by 868186.3.2813.peg.